Aminoacyl-tRNA biosynthesis - Helicobacter pylori SJM180
KEGG pathway hpm00970
Organism: Helicobacter pylori SJM180 (Prokaryotes > Bacteria > Campylobacterota > Helicobacter)
The steps and any description are KEGG's general ones. This genome's genes are matched to them by orthology.
Class: Genetic Information Processing > Translation

## Reactions
  L-Tyrosine => L-Tyrosyl-tRNA(Tyr). ATP + L-Tyrosine + tRNA(Tyr) <=> AMP + Diphosphate + L-Tyrosyl-tRNA(Tyr) (R02918, EC 6.1.1.1). Catalysed by tyrosyl-tRNA synthetase: HPSJM_03925.
  L-Alanine => L-Alanyl-tRNA. ATP + L-Alanine + tRNA(Ala) <=> AMP + Diphosphate + L-Alanyl-tRNA (R03038, EC 6.1.1.7). Catalysed by alanyl-tRNA synthetase: alaS (HPSJM_06195).
  L-Arginine => L-Arginyl-tRNA(Arg). ATP + L-Arginine + tRNA(Arg) <=> AMP + Diphosphate + L-Arginyl-tRNA(Arg) (R03646, EC 6.1.1.19). Catalysed by arginyl-tRNA synthetase: argS (HPSJM_01710).
  L-Asparaginyl-tRNA(Asn) => L-Aspartyl-tRNA(Asn). L-Asparaginyl-tRNA(Asn) + L-Glutamate + Orthophosphate + ADP <=> L-Aspartyl-tRNA(Asn) + L-Glutamine + ATP + H2O (R04212, EC 6.3.5.6). Catalysed by aspartyl-tRNA(Asn)/glutamyl-tRNA(Gln) amidotransferase subunit A: gatA (HPSJM_04215); aspartyl-tRNA(Asn)/glutamyl-tRNA(Gln) amidotransferase subunit B: gatB (HPSJM_03350); aspartyl-tRNA(Asn)/glutamyl-tRNA(Gln) amidotransferase subunit C: gatC (HPSJM_04980).
  L-Cysteine => L-Cysteinyl-tRNA(Cys). ATP + L-Cysteine + tRNA(Cys) <=> AMP + Diphosphate + L-Cysteinyl-tRNA(Cys) (R03650, EC 6.1.1.16). Catalysed by cysteinyl-tRNA synthetase: cysS (HPSJM_04480).
  Glutaminyl-tRNA => L-Glutamyl-tRNA(Gln). Glutaminyl-tRNA + L-Glutamate + Orthophosphate + ADP <=> L-Glutamyl-tRNA(Gln) + L-Glutamine + ATP + H2O (R03905, EC 6.3.5.7). Catalysed by aspartyl-tRNA(Asn)/glutamyl-tRNA(Gln) amidotransferase subunit A: gatA; aspartyl-tRNA(Asn)/glutamyl-tRNA(Gln) amidotransferase subunit B: gatB; aspartyl-tRNA(Asn)/glutamyl-tRNA(Gln) amidotransferase subunit C: gatC.
  Glycine => Glycyl-tRNA(Gly). ATP + Glycine + tRNA(Gly) <=> AMP + Diphosphate + Glycyl-tRNA(Gly) (R03654, EC 6.1.1.14). Catalysed by glycyl-tRNA synthetase alpha chain: glyQ (HPSJM_04895); glycyl-tRNA synthetase beta chain: glyS (HPSJM_04965).
  L-Histidine => L-Histidyl-tRNA(His). ATP + L-Histidine + tRNA(His) <=> AMP + Diphosphate + L-Histidyl-tRNA(His) (R03655, EC 6.1.1.21). Catalysed by histidyl-tRNA synthetase: hisS (HPSJM_05950).
  L-Isoleucine => L-Isoleucyl-tRNA(Ile). ATP + L-Isoleucine + tRNA(Ile) <=> AMP + Diphosphate + L-Isoleucyl-tRNA(Ile) (R03656, EC 6.1.1.5). Catalysed by isoleucyl-tRNA synthetase: ileS (HPSJM_07200).
  L-Leucine => L-Leucyl-tRNA. ATP + L-Leucine + tRNA(Leu) <=> AMP + Diphosphate + L-Leucyl-tRNA (R03657, EC 6.1.1.4). Catalysed by leucyl-tRNA synthetase: leuS (HPSJM_08000).
  L-Lysine => L-Lysyl-tRNA. ATP + L-Lysine + tRNA(Lys) <=> AMP + Diphosphate + L-Lysyl-tRNA (R03658, EC 6.1.1.6). Catalysed by lysyl-tRNA synthetase, class II: lysS (HPSJM_01000).
  L-Methionine => L-Methionyl-tRNA. ATP + L-Methionine + tRNA(Met) <=> AMP + Diphosphate + L-Methionyl-tRNA (R03659, EC 6.1.1.10). Catalysed by methionyl-tRNA synthetase: HPSJM_05110.
  L-Methionyl-tRNA + 10-Formyltetrahydrofolate <=> Tetrahydrofolate + N-Formylmethionyl-tRNA (R03940, EC 2.1.2.9). Catalysed by methionyl-tRNA formyltransferase: fmt (HPSJM_05655).
  L-Phenylalanine => L-Phenylalanyl-tRNA(Phe). ATP + L-Phenylalanine + tRNA(Phe) <=> AMP + Diphosphate + L-Phenylalanyl-tRNA(Phe) (R03660, EC 6.1.1.20). Catalysed by phenylalanyl-tRNA synthetase alpha chain: pheS (HPSJM_05170); phenylalanyl-tRNA synthetase beta chain: pheT (HPSJM_05175).
  L-Proline => L-Prolyl-tRNA(Pro). ATP + L-Proline + tRNA(Pro) <=> AMP + Diphosphate + L-Prolyl-tRNA(Pro) (R03661, EC 6.1.1.15). Catalysed by prolyl-tRNA synthetase: HPSJM_01315.
  L-Serine => L-Seryl-tRNA(Ser). ATP + L-Serine + tRNA(Ser) <=> AMP + Diphosphate + L-Seryl-tRNA(Ser) (R03662, EC 6.1.1.11). Catalysed by seryl-tRNA synthetase: HPSJM_07550.
  L-Threonine => L-Threonyl-tRNA(Thr). ATP + L-Threonine + tRNA(Thr) <=> AMP + Diphosphate + L-Threonyl-tRNA(Thr) (R03663, EC 6.1.1.3). Catalysed by threonyl-tRNA synthetase: thrS (HPSJM_00670).
  L-Tryptophan => L-Tryptophanyl-tRNA(Trp). ATP + L-Tryptophan + tRNA(Trp) <=> AMP + Diphosphate + L-Tryptophanyl-tRNA(Trp) (R03664, EC 6.1.1.2). Catalysed by tryptophanyl-tRNA synthetase: HPSJM_06265.
  L-Valine => L-Valyl-tRNA(Val). ATP + L-Valine + tRNA(Val) <=> AMP + Diphosphate + L-Valyl-tRNA(Val) (R03665, EC 6.1.1.9). Catalysed by valyl-tRNA synthetase: valS (HPSJM_05730).
  L-Aspartate => L-Aspartyl-tRNA(Asp). tRNA(Asp) + L-Aspartate + ATP <=> L-Aspartyl-tRNA(Asp) + Diphosphate + AMP (R05577, EC 6.1.1.12). Catalysed by aspartyl-tRNA synthetase: aspS (HPSJM_03125).
  L-Glutamate => L-Glutamyl-tRNA(Glu). tRNA(Glu) + L-Glutamate + ATP <=> L-Glutamyl-tRNA(Glu) + Diphosphate + AMP (R05578, EC 6.1.1.17). Catalysed by glutamyl-tRNA synthetase: HPSJM_03275, gltX (HPSJM_02385).
  L-Serine => L-Seryl-tRNA(Sec). ATP + L-Serine + tRNA(Sec) <=> AMP + Diphosphate + L-Seryl-tRNA(Sec) (R08218, EC 6.1.1.11). Catalysed by seryl-tRNA synthetase: HPSJM_07550.
  L-Seryl-tRNA(Sec) => L-Selenocysteinyl-tRNA(Sec). L-Seryl-tRNA(Sec) + Selenophosphoric acid <=> L-Selenocysteinyl-tRNA(Sec) + Orthophosphate (R08219, EC 2.9.1.1). Catalysed by L-seryl-tRNA(Ser) seleniumtransferase: HPSJM_07720.

## Other genes on the map
  HPSJM_t08284: tRNA-Ala [K14218]
  HPSJM_t08248: tRNA-Ala [K14218]
  HPSJM_t08272: tRNA-Arg [K14219]
  HPSJM_t08274: tRNA-Arg [K14219]
  HPSJM_t08250: tRNA-Arg [K14219]
  HPSJM_t08258: tRNA-Arg [K14219]
  HPSJM_t08246: tRNA-Asn [K14220]
  HPSJM_t08234: tRNA-Asp [K14221]
  HPSJM_t08268: tRNA-Cys [K14222]
  HPSJM_t08262: tRNA-Gln [K14223]
  HPSJM_t08238: tRNA-Glu [K14224]
  HPSJM_t08232: tRNA-Glu [K14224]
  HPSJM_t08264: tRNA-Gly [K14225]
  HPSJM_t08292: tRNA-Gly [K14225]
  HPSJM_t08276: tRNA-His [K14226]
  HPSJM_t08282: tRNA-Ile [K14227]
  HPSJM_t08266: tRNA-Leu [K14228]
  HPSJM_t08298: tRNA-Leu [K14228]
  HPSJM_t08280: tRNA-Leu [K14228]
  HPSJM_t08300: tRNA-Leu [K14228]
  HPSJM_t08240: tRNA-Lys [K14229]
  HPSJM_t08260: tRNA-Met [K14230]
  HPSJM_t08256: tRNA-Met [K14230]
  HPSJM_t08286: tRNA-Met [K14230]
  HPSJM_t08302: tRNA-Phe [K14231]
  HPSJM_t08278: tRNA-Pro [K14232]
  HPSJM_t08254: tRNA-Pro [K14232]
  HPSJM_t08244: tRNA-Ser [K14233]
  HPSJM_t08252: tRNA-Ser [K14233]
  HPSJM_t08270: tRNA-Ser [K14233]
  HPSJM_t08290: tRNA-Thr [K14234]
  HPSJM_t08296: tRNA-Thr [K14234]
  HPSJM_t08288: tRNA-Trp [K14235]
  HPSJM_t08294: tRNA-Tyr [K14236]
  HPSJM_t08242: tRNA-Val [K14237]
  HPSJM_t08236: tRNA-Val [K14237]
